One subsystem of AGORA2 Enterococcus faecium E1622, a genome-scale metabolic model of Enterococcus faecium E1622, version 2.01: 57 reactions and 26 genes.

1. CDP-glycerol polyglycerophosphate glycerophosphotransferase
   N-Acetyl-beta-D-mannosaminyl-1,4-N-acetyl-D- glucosaminyldiphosphoundecaprenol + 45 CDPglycerol <-> 45 CMP + 45 H+ + Prenol-45n teichoic acid  (cytosol)

2. D-alanine-polyphosphoribitol ligase
   45 D-alanine + 45 ATP + Prenol-45n teichoic acid -> 45 AMP + 45 H2O + 45 Diphosphate + Prenol-45n teichoic acid-alanine substituted  (cytosol)
   Genes: OIM_RS15125 and OIM_RS15120 and (OIM_RS15135 or OIM_RS15130) and OIM_RS15115

3. Teichoic acid D-alanine substituted export
   Peptidoglycan polymer (n-1 subunits) + Prenol-45n teichoic acid-alanine substituted <-> glycerol teichoic acid (n=45), linked, D-ala substituted + Undecaprenyl phosphate  (cytosol)
   Genes: (OIM_RS16520 or OIM_RS14705) and OIM_RS14710

4. UDP-N-acetylglucosamine:undecaprenylphosphate N-acetylglucosamine -1-phosphate transferase, EC 2.7.8.33
   UDP-N-acetyl-alpha-D-glucosamine(2-) + Undecaprenyl phosphate -> UMP + Undecaprenyl diphospho N-acetyl-glucosamine  (cytosol)
   Genes: OIM_RS14760

5. Minor teichoic acid synthesis (n=30)
   H2O + 30 UDP-N-acetyl-D-galactosamine(2-) + 30 UDPglucose <-> minor teichoic acid (acetylgalactosamine glucose phosphate, n=30) + 30 UDP + 30 UMP  (cytosol)

6. phospho-N-acetylmuramoyl-pentapeptide-transferase (gamma-glutamate), EC 2.7.8.13
   UDP-N-acetylmuramoyl-L-alanyl-gamma-D-glutamyl-L-lysyl-D-alanyl-D-alanine + Undecaprenyl phosphate -> Undecaprenyl-diphospho-N-acetylmuramoyl-L-alanyl-gamma-D-glutamyl-L-lysyl-D-alanyl-D-alanine + UMP  (cytosol)
   Genes: OIM_RS14920

7. UDP-N-acetylglucosamine-N-acetylmuramyl-(pentapeptide)pyrophosphoryl-undecaprenol N-acetylglucosamine transferase, EC 2.4.1.227
   Undecaprenyl-diphospho-N-acetylmuramoyl-L-alanyl-gamma-D-glutamyl-L-lysyl-D-alanyl-D-alanine + UDP-N-acetyl-alpha-D-glucosamine(2-) -> H+ + Undecaprenyl-diphospho-N-acetylmuramoyl-(N-acetylglucosamine)-L-alanyl-gamma-D-glutamyl-L-lysyl-D-alanyl-D-alanine + UDP  (cytosol)
   Genes: OIM_RS14910

8. glutamine synthetase (uaaGgla), EC 6.3.1.2
   ATP + Ammonium + Undecaprenyl-diphospho-N-acetylmuramoyl-(N-acetylglucosamine)-L-alanyl-gamma-D-glutamyl-L-lysyl-D-alanyl-D-alanine -> ADP + H+ + phosphate + Undecaprenyl-diphospho-N-acetylmuramoyl-(N-acetylglucosamine)-L-alanyl-D-isoglutaminyl-L-lysyl-D-alanyl-D-alanine  (cytosol)
   Genes: OIM_RS15295

9. phospho-N-acetylmuramoyl-pentapeptide-transferase (meso-2,6-diaminopimelate), EC 2.7.8.13
   Undecaprenyl phosphate + UDP-N-acetylmuramoyl-L-alanyl-D-glutamyl-meso-2,6-diaminopimeloyl-D-alanyl-D-alanine -> Undecaprenyl-diphospho-N-acetylmuramoyl-L-alanyl-D-glutamyl-meso-2,6-diaminopimeloyl-D-alanyl-D-alanine + UMP  (cytosol)
   Genes: OIM_RS14920

10. UDP-N-acetylglucosamine-N-acetylmuramyl-(pentapeptide)pyrophosphoryl-undecaprenol N-acetylglucosamine transferase, EC 2.4.1.227
   UDP-N-acetyl-alpha-D-glucosamine(2-) + Undecaprenyl-diphospho-N-acetylmuramoyl-L-alanyl-D-glutamyl-meso-2,6-diaminopimeloyl-D-alanyl-D-alanine -> H+ + Undecaprenyl-diphospho-N-acetylmuramoyl-(N-acetylglucosamine)-L-ala-D-glu-meso-2,6-diaminopimeloyl-D-ala-D-ala + UDP  (cytosol)
   Genes: OIM_RS14910

11. glutamine synthetase (uaagmda), EC 6.3.1.2
   ATP + Ammonium + Undecaprenyl-diphospho-N-acetylmuramoyl-(N-acetylglucosamine)-L-ala-D-glu-meso-2,6-diaminopimeloyl-D-ala-D-ala -> ADP + H+ + phosphate + Undecaprenyl-diphospho-N-acetylmuramoyl-(N-acetylglucosamine)-L-alanyl-D-glutaminyl-meso-2,6-diaminopimeloyl-D-alanyl-D-alanine  (cytosol)
   Genes: OIM_RS15295

12. Peptidoglycan subunit synthesis
   Peptidoglycan polymer (n-1 subunits) + H+ + Undecaprenyl-diphospho-N-acetylmuramoyl-(N-acetylglucosamine)-L-ala-D-glu-meso-2,6-diaminopimeloyl-D-ala-D-ala -> Peptidoglycan polymer (n subunits) + CO2 + Undecaprenyl diphosphate  (cytosol)
   Genes: OIM_RS07380 or OIM_RS17975 or OIM_RS10510

13. undecaprenyl-diphosphatase, EC 3.6.1.27
   H2O + Undecaprenyl diphosphate -> H+ + phosphate + Undecaprenyl phosphate  (cytosol)
   Genes: OIM_RS06985

14. Teichoic acid glucose substituted export
   Peptidoglycan polymer (n-1 subunits) + Prenol-45n teichoic acid-glucose substituted <-> glycerol teichoic acid (n=45), linked, glucose substituted + Undecaprenyl phosphate  (cytosol)
   Genes: OIM_RS14710 and (OIM_RS14705 or OIM_RS16520)

15. Teichoic acid unsubstituted export
   Peptidoglycan polymer (n-1 subunits) + Prenol-45n teichoic acid <-> glycerol teichoic acid (n=45), linked, unsubstituted + Undecaprenyl phosphate  (cytosol)
   Genes: (OIM_RS16520 or OIM_RS14705) and OIM_RS14710

16. Polyglycerol-phosphate alpha-glucosyltransferase
   Prenol-45n teichoic acid + 45 UDPglucose <-> 45 H+ + Prenol-45n teichoic acid-glucose substituted + 45 UDP  (cytosol)

17. glucosamine-1-phosphate N-acetyltransferase, EC 2.3.1.157
   Acetyl-CoA + D-Glucosamine 1-phosphate -> N-Acetyl-D-glucosamine 1-phosphate + CoA + H+  (cytosol)
   Genes: 1138905.3.2354_5_4.peg

18. glutamine synthetase (uaaAgld), EC 6.3.1.2
   ATP + Ammonium + Undecaprenyl-diphospho-N-acetylmuramoyl-(N-acetylglucosamine)-L-alanyl-D-glutamyl-L-lysyl-D-alanyl-D-alanine -> ADP + H+ + phosphate + Undecaprenyl-diphospho-N-acetylmuramoyl-(N-acetylglucosamine)-L-alanyl-D-glutaminyl-L-lysyl-D-alanyl-D-alanine  (cytosol)
   Genes: OIM_RS15295

19. Hexadecanoyl(palmitoyl)-glycerol-3-phosphate O-acyltransferase
   Glycerol 3-phosphate + fa6coa,Iso-C16:0 CoA Isohexadecanoyl-CoA <-> 1-hexadecanoyl-sn-glycerol 3-phosphate + CoA  (cytosol)
   Genes: OIM_RS06475 and OIM_RS13655

20. isoheptadecanoyl-UDP-glucosyltransferase (monoglucosyl)
   1,2-Diisoheptadecanoyl-sn-glycerol + UDPglucose <-> H+ + Monoglucosyl-1,2 diisoheptadecanoylglycerol + UDP  (cytosol)

21. isoheptadecanoyl-UDP-glucosyltransferase (diglucosyl)
   Monoglucosyl-1,2 diisoheptadecanoylglycerol + UDPglucose <-> Diglucosyl-1,2 diisoheptadecanoylglycerol + H+ + UDP  (cytosol)

22. isoheptadecanoyl-lipoteichoic acid synthesis (n=24), linked, unsubstituted, EC 2.7.8.12
   24 CDPglycerol + Diglucosyl-1,2 diisoheptadecanoylglycerol <-> 24 CMP + 24 H+ + Isoheptadecanoyllipoteichoic acid (n=24), linked, unsubstituted  (cytosol)

23. Isoheptadecanoyl-lipoteichoic acid synthesis n=24 linked glucose substituted
   Isoheptadecanoyllipoteichoic acid (n=24), linked, unsubstituted + 24 UDPglucose <-> 24 H+ + Isoheptadecanoyllipoteichoic acid (n=24), linked, glucose substituted + 24 UDP  (cytosol)

24. Isoheptadecanoyl-lipoteichoic acid synthesis n=24 unlinked D-alanine substituted
   24 D-alanine + 24 ATP + Isoheptadecanoyllipoteichoic acid (n=24), linked, unsubstituted -> 24 AMP + 24 H2O + Isoheptadecanoyllipoteichoic acid (n=24), linked, D-alanine substituted + 24 Diphosphate  (cytosol)
   Genes: OIM_RS15115

25. isoheptadecanoyl-lipoteichoic acid synthesis (n=24), linked, N-acetylglucosamine substituted, EC 2.7.8.-
   Isoheptadecanoyllipoteichoic acid (n=24), linked, unsubstituted + 24 UDP-N-acetyl-alpha-D-glucosamine(2-) <-> 24 H+ + Isoheptadecanoyllipoteichoic acid (n=24), linked, N-acetyl-D-glucosamine + 24 UDP  (cytosol)
   Genes: OIM_RS14760

26. phosphoglucosamine mutase, EC 5.4.2.10
   D-Glucosamine 1-phosphate <-> D-Glucosamine 6-phosphate  (cytosol)
   Genes: 1138905.3.1310_3.peg or 1138905.3.689_3.peg

27. Stearoyl-glycerol-3-phosphate O-acyltransferase
   Glycerol 3-phosphate + Stearoyl-CoA (n-C18:0CoA) -> 1-octadecanoyl-sn-glycerol 3-phosphate + CoA  (cytosol)
   Genes: OIM_RS13655 and OIM_RS06475

28. Stearoyl-UDP-glucosyltransferase monoglucosyl
   1,2-Diacyl-sn-glycerol (dioctadecanoyl, n-C18:0) + UDPglucose -> H+ + Monoglucosyl-1,2 distearoylglycerol + UDP  (cytosol)

29. Stearoyl-UDP-glucosyltransferase diglucosyl
   Monoglucosyl-1,2 distearoylglycerol + UDPglucose -> Diglucosyl-1,2 distearoylglycerol + H+ + UDP  (cytosol)

30. stearoyl-lipoteichoic acid synthesis (n=24), linked, unsubstituted, EC 2.7.8.12
   24 CDPglycerol + Diglucosyl-1,2 distearoylglycerol <-> 24 CMP + 24 H+ + Stearoyllipoteichoic acid (n=24), linked, unsubstituted  (cytosol)

31. Stearoyl-lipoteichoic acsd synthesis n=24 linked glucose substituted
   Stearoyllipoteichoic acid (n=24), linked, unsubstituted + 24 UDPglucose <-> 24 H+ + Stearoyllipoteichoic acid (n=24), linked, glucose substituted + 24 UDP  (cytosol)

32. Stearoyl-lipoteichoic acid synthesis n=24 unlinked D-alanine substituted
   24 D-alanine + 24 ATP + Stearoyllipoteichoic acid (n=24), linked, unsubstituted -> 24 AMP + 24 H2O + 24 Diphosphate + Stearoyllipoteichoic acid (n=24), linked, D-alanine substituted  (cytosol)
   Genes: OIM_RS15115

33. stearoyl-lipoteichoic acid synthesis (n=24), linked, N-acetylglucosamine substituted, EC 2.7.8.-
   Stearoyllipoteichoic acid (n=24), linked, unsubstituted + 24 UDP-N-acetyl-alpha-D-glucosamine(2-) <-> 24 H+ + Stearoyllipoteichoic acid (n=24), linked, N-acetyl-D-glucosamine + 24 UDP  (cytosol)
   Genes: OIM_RS14760

34. Tetradecanoyl-CoA(myristoyl)-glycerol-3-phosphate O-acyltransferase
   Glycerol 3-phosphate + Tetradecanoyl-CoA (n-C14:0CoA) <-> 1-tetradecanoyl-sn-glycerol 3-phosphate + CoA  (cytosol)
   Genes: OIM_RS13655 and OIM_RS06475

35. DTDP-4-Dehydrorhamnose 3, 5-Epimerase, EC 5.1.3.13
   dTDP-4-dehydro-6-deoxy-alpha-D-glucose(2-) -> dTDP-4-dehydro-6-deoxy-L-mannose(2-)  (cytosol)
   Genes: OIM_RS14735

36. anteisoheptadecanoyl-lipoteichoic acid synthesis (n=24), linked, unsubstituted, EC 2.7.8.12
   24 CDPglycerol + Diglucosyl-1,2 dianteisoheptadecanoylglycerol <-> Anteisoheptadecanoyllipoteichoic acid (n=24), linked, unsubstituted + 24 CMP + 24 H+  (cytosol)

37. Anteisoheptadecanoyl-lipoteichoic acid synthesis n=24 linked glucose substituted
   Anteisoheptadecanoyllipoteichoic acid (n=24), linked, unsubstituted + 24 UDPglucose <-> Anteisoheptadecanoyllipoteichoic acid (n=24), linked, glucose substituted + 24 H+ + 24 UDP  (cytosol)

38. Anteisoheptadecanoyl-lipoteichoic acid synthesis n=24 unlinked D-alanine substituted
   Anteisoheptadecanoyllipoteichoic acid (n=24), linked, unsubstituted + 24 D-alanine + 24 ATP -> Anteisoheptadecanoyllipoteichoic acid (n=24), linked, D-alanine substituted + 24 AMP + 24 H2O + 24 Diphosphate  (cytosol)
   Genes: OIM_RS15115

39. anteisoheptadecanoyl-lipoteichoic acid synthesis (n=24), linked, N-acetylglucosamine substituted, EC 2.7.8.-
   Anteisoheptadecanoyllipoteichoic acid (n=24), linked, unsubstituted + 24 UDP-N-acetyl-alpha-D-glucosamine(2-) <-> Anteisoheptadecanoyllipoteichoic acid (n=24), linked, N-acetyl-D-glucosamine + 24 H+ + 24 UDP  (cytosol)
   Genes: OIM_RS14760

40. Myristoyl-lipoteichoic acid synthesis n=24 unlinked D-alanine substituted
   24 D-alanine + 24 ATP + Myristoyllipoteichoic acid (n=24), linked, unsubstituted -> 24 AMP + 24 H2O + Myristoyllipoteichoic acid (n=24), linked, D-alanine substituted + 24 Diphosphate  (cytosol)
   Genes: OIM_RS15115

41. Palmitoyl-lipoteichoic acid synthesis n=24 unlinked D-alanine substituted
   24 D-alanine + 24 ATP + Palmitoyllipoteichoic acid (n=24), linked, unsubstituted -> 24 AMP + 24 H2O + Palmitoyllipoteichoic acid (n=24), linked, D-alanine substituted + 24 Diphosphate  (cytosol)
   Genes: OIM_RS15115

42. Anteisopentadecanoyl-lipoteichoic acid synthesis n=24 unlinked D-alanine substituted
   Anteisopentadecanoyllipoteichoic acid (n=24), linked, unsubstituted + 24 D-alanine + 24 ATP -> Anteisopentadecanoyllipoteichoic acid (n=24), linked, D-alanine substituted + 24 AMP + 24 H2O + 24 Diphosphate  (cytosol)
   Genes: OIM_RS15115

43. Isotetradecanoyl-lipoteichoic acid synthesis n=24 unlinked D-alanine substituted
   24 D-alanine + 24 ATP + Isotetradecanoyllipoteichoic acid (n=24), linked, unsubstituted -> 24 AMP + 24 H2O + Isotetradecanoyllipoteichoic acid (n=24), linked, D-alanine substituted + 24 Diphosphate  (cytosol)
   Genes: OIM_RS15115

44. Isopentadecanoyl-lipoteichoic acid synthesis n=24 unlinked D-alanine substituted
   24 D-alanine + 24 ATP + Isopentadecanoyllipoteichoic acid (n=24), linked, unsubstituted -> 24 AMP + 24 H2O + Isopentadecanoyllipoteichoic acid (n=24), linked, D-alanine substituted + 24 Diphosphate  (cytosol)
   Genes: OIM_RS15115

45. Isohexadecanoyl-lipoteichoic acid synthesis n=24 unlinked D-alanine substituted
   24 D-alanine + 24 ATP + Isohexadecanoyllipoteichoic acid (n=24), linked, unsubstituted -> 24 AMP + 24 H2O + Isohexadecanoyllipoteichoic acid (n=24), linked, D-alanine substituted + 24 Diphosphate  (cytosol)
   Genes: OIM_RS15115

46. myristoyl-lipoteichoic acid synthesis (n=24), linked, N-acetylglucosamine substituted, EC 2.7.8.-
   Myristoyllipoteichoic acid (n=24), linked, unsubstituted + 24 UDP-N-acetyl-alpha-D-glucosamine(2-) <-> 24 H+ + Myristoyllipoteichoic acid (n=24), linked, N-acetyl-D-glucosamine + 24 UDP  (cytosol)
   Genes: OIM_RS14760

47. palmitoyl-lipoteichoic acid synthesis (n=24), linked, N-acetylglucosamine substituted, EC 2.7.8.-
   Palmitoyllipoteichoic acid (n=24), linked, unsubstituted + 24 UDP-N-acetyl-alpha-D-glucosamine(2-) <-> 24 H+ + Palmitoyllipoteichoic acid (n=24), linked, N-acetyl-D-glucosamine + 24 UDP  (cytosol)
   Genes: OIM_RS14760

48. anteisopentadecanoyl-lipoteichoic acid synthesis (n=24), linked, N-acetylglucosamine substituted, EC 2.7.8.-
   Anteisopentadecanoyllipoteichoic acid (n=24), linked, unsubstituted + 24 UDP-N-acetyl-alpha-D-glucosamine(2-) <-> Anteisopentadecanoyllipoteichoic acid (n=24), linked, N-acetyl-D-glucosamine + 24 H+ + 24 UDP  (cytosol)
   Genes: OIM_RS14760

49. isotetradecanoyl-lipoteichoic acid synthesis (n=24), linked, N-acetylglucosamine substituted, EC 2.7.8.-
   Isotetradecanoyllipoteichoic acid (n=24), linked, unsubstituted + 24 UDP-N-acetyl-alpha-D-glucosamine(2-) <-> 24 H+ + Isotetradecanoyllipoteichoic acid (n=24), linked, N-acetyl-D-glucosamine + 24 UDP  (cytosol)
   Genes: OIM_RS14760

50. isopentadecanoyl-lipoteichoic acid synthesis (n=24), linked, N-acetylglucosamine substituted, EC 2.7.8.-
   Isopentadecanoyllipoteichoic acid (n=24), linked, unsubstituted + 24 UDP-N-acetyl-alpha-D-glucosamine(2-) <-> 24 H+ + Isopentadecanoyllipoteichoic acid (n=24), linked, N-acetyl-D-glucosamine + 24 UDP  (cytosol)
   Genes: OIM_RS14760

51. isohexadecanoyl-lipoteichoic acid synthesis (n=24), linked, N-acetylglucosamine substituted, EC 2.7.8.-
   Isohexadecanoyllipoteichoic acid (n=24), linked, unsubstituted + 24 UDP-N-acetyl-alpha-D-glucosamine(2-) <-> 24 H+ + Isohexadecanoyllipoteichoic acid (n=24), linked, N-acetyl-D-glucosamine + 24 UDP  (cytosol)
   Genes: OIM_RS14760

52. UDP-N-acetylenolpyruvoylglucosamine reductase, EC 1.1.1.158
   H+ + NADPH + UDP-N-acetyl-3-O-(1-carboxyvinyl)-D-glucosamine -> NADP+ + UDP-N-acetylmuramate  (cytosol)
   Genes: OIM_RS11240

53. UDP-N-acetylmuramoyl-L-alanine synthetase, EC 6.3.2.8
   L-alanine + ATP + UDP-N-acetylmuramate -> ADP + H+ + phosphate + UDP-N-acetylmuramoyl-L-alanine  (cytosol)
   Genes: OIM_RS08730

54. UDP-N-acetylmuramoyl-L-alanyl-D-glutamate synthetase, EC 6.3.2.9
   ATP + D-Glutamate + UDP-N-acetylmuramoyl-L-alanine -> ADP + H+ + phosphate + UDP-N-acetylmuramoyl-L-alanyl-D-glutamate  (cytosol)
   Genes: OIM_RS14915

55. UDP-N-acetylmuramoyl-L-alanyl-D-glutamyl-meso-2,6-diaminopimelate synthetase, EC 6.3.2.13
   meso-2,6-Diaminoheptanedioate + ATP + UDP-N-acetylmuramoyl-L-alanyl-D-glutamate -> ADP + H+ + phosphate + UDP-N-acetylmuramoyl-L-alanyl-D-gamma-glutamyl-meso-2,6-diaminopimelate  (cytosol)

56. UDP-N-acetylmuramoyl-L-alanyl-D-glutamyl-meso-2,6-diaminopimeloyl-D-alanyl-D-alanine synthetase, EC 6.3.2.15
   D-Alanyl-D-alanine + ATP + UDP-N-acetylmuramoyl-L-alanyl-D-gamma-glutamyl-meso-2,6-diaminopimelate -> ADP + H+ + phosphate + UDP-N-acetylmuramoyl-L-alanyl-D-glutamyl-meso-2,6-diaminopimeloyl-D-alanyl-D-alanine  (cytosol)

57. Undecaprenyl diphosphate synthase, EC 2.5.1.31
   Farnesyl diphosphate + 8 Isopentenyl diphosphate -> 8 Diphosphate + Undecaprenyl diphosphate  (cytosol)
   Genes: OIM_RS09230

Subsystem: Cell wall biosynthesis